Pyrimidine synthesis in Bacteroides ureolyticus DSM 20703
Subsystem of AGORA2 Bacteroides ureolyticus DSM 20703, a genome-scale metabolic model of Bacteroides ureolyticus DSM 20703, version 2.01. It holds 11 reactions and 10 genes.

reaction | equation | compartment | EC | gene rule | PMID
Carbamoyl-Phosphate Synthase (Glutamine-Hydrolysing) | 2 ATP + L-glutamine + Water + Bicarbonate -> 2 ADP + Carbamoyl phosphate + L-glutamate + 2 proton + hydrogenphosphate | cytosol | 6.3.5.5 | 1121102.3.473_1.peg | -
aspartate carbamoyltransferase | L-aspartate + Carbamoyl phosphate -> N-Carbamoyl-L-aspartate + proton + hydrogenphosphate | cytosol | 2.1.3.2 | 1121102.3.248_5.peg | -
Dihydroorotase | (S)-dihydroorotate + Water <-> N-Carbamoyl-L-aspartate + proton | cytosol | 3.5.2.3 | 1121102.3.247_6.peg | -
CTP Synthase (Glutamine) | ATP + L-glutamine + Water + UTP -> ADP + CTP + L-glutamate + 2 proton + hydrogenphosphate | cytosol | 6.3.4.2 | 1121102.3.625_19.peg | -
dihydoorotic acid dehydrogenase (quinone8) | (S)-dihydroorotate + Ubiquinone-8 -> Orotate + Ubiquinol-8 | cytosol | 1.3.5.2 | 1121102.3.1069_7.peg | -
Orotidine-5-phosphate pyrophosphate phosphoribosyltransferase | Orotate + 5-Phospho-alpha-D-ribose 1-diphosphate -> Orotidine 5-phosphate + Diphosphate | cytosol | 2.4.2.10 | 1121102.3.596_13.peg | -
Orotidine-5-Phosphate Decarboxylase | proton + Orotidine 5-phosphate -> Carbon dioxide + UMP | cytosol | 4.1.1.23 | 1121102.3.597_14.peg | -
dihydroorotic acid (menaquinone-8) | (S)-dihydroorotate + Menaquinone 8 -> Menaquinol 8 + Orotate | cytosol | 1.3.5.2 | 1121102.3.1069_7.peg | -
thymidine kinase GTPThymidine | GTP + Thymidine -> dTMP + GDP + proton | cytosol | 2.7.1.21 | - | -
Uridine Kinase (ATP:Uridine) | ATP + Uridine -> ADP + proton + UMP | cytosol | 2.7.1.213, 2.7.1.48 | - | -
yUMP synthetase | alpha-D-Ribose 5-phosphate + uracil <-> Water + Pseudouridine 5-phosphate | cytosol | 4.2.1.70 | (g.29563.CDS.778 and g.29563.CDS.47) or unknown genes and g.29563.CDS.552) | -

Genes: 1121102.3.248_5.peg, 1121102.3.473_1.peg, 1121102.3.625_19.peg, 1121102.3.1069_7.peg, 1121102.3.247_6.peg, 1121102.3.597_14.peg, 1121102.3.596_13.peg, g.29563.CDS.778, g.29563.CDS.47, g.29563.CDS.552